One subsystem of AGORA2 Staphylococcus aureus subsp aureus MRSA252, a genome-scale metabolic model of Staphylococcus aureus subsp aureus MRSA252, version 2.01: 10 reactions and 10 genes.

1. glutamate-1-semialdehyde aminotransferase, EC 5.4.3.8
   L-Glutamate 1-semialdehyde ⇌ 5-Amino-4-oxopentanoate  (cytosol)
   Genes: SAR_RS08925 or SAR_RS10195

2. Porphobilinogen Synthase, EC 4.2.1.24
   2 5-Amino-4-oxopentanoate → 2 Water + proton + Porphobilinogen  (cytosol)
   Genes: SAR_RS08930

3. Hydroxymethylbilane Synthase, EC 2.5.1.61, 4.3.1.8
   Water + 4 Porphobilinogen → Hydroxymethylbilane + 4 Ammonium  (cytosol)
   Genes: SAR_RS08940

4. Uroporphyrinogen-Iii Synthase, EC 4.2.1.75
   Hydroxymethylbilane → Water + Uroporphyrinogen III  (cytosol)
   Genes: SAR_RS08935

5. Uroporphyrinogen Decarboxylase (Uroporphyrinogen Iii), EC 4.1.1.37
   4 proton + Uroporphyrinogen III → 4 Carbon dioxide + Coproporphyrinogen III  (cytosol)
   Genes: SAR_RS09885

6. Coproporphyrinogen Oxidase (O2 Required), EC 1.3.3.3
   Coproporphyrinogen III + 2 proton + O2 → 2 Carbon dioxide + 2 Water + Protoporphyrinogen IX  (cytosol)
   Genes: SAR_RS08500

7. protoporphyrin hydrolase, EC 1.3.3.4
   3 O2 + 2 Protoporphyrinogen IX → 6 Water + 2 Protoporphyrin  (cytosol)
   Genes: SAR_RS09875

8. Ferrochelatase, Cytosol
   Fe2+ + Protoporphyrin → 2 proton + Protoheme  (cytosol)
   Genes: SAR_RS09880

9. Heme O synthase, EC 2.5.1.-
   Farnesyl diphosphate + Water + Protoheme → Heme O + Diphosphate  (cytosol)
   Genes: SAR_RS05555

10. uroporphyrinogen decarboxylase (uroporphyrinogen I), EC 4.1.1.37
   UroporphyrinogenI + 4 proton → 4 Carbon dioxide + Coproporphyrinogen I  (cytosol)
   Genes: SAR_RS09885

Subsystem: Heme synthesis